# Propanoate metabolism - Thalassospira sp. B30-1
KEGG pathway thad00640
Organism: Thalassospira sp. B30-1 (Prokaryotes > Bacteria > Alphaproteobacteria > Thalassospira)
Derived from the reference map by orthology, which does not show that the pathway is active here.
Only part of this genome's gene assignments is listed here.
Class: Metabolism > Carbohydrate metabolism

## Reactions
* Propanoyl-CoA => (S)-Methylmalonyl-CoA. ATP + Propanoyl-CoA + HCO3- <=> ADP + Orthophosphate + (S)-Methylmalonyl-CoA (R01859, EC 6.4.1.3). Catalysed by propionyl-CoA carboxylase beta subunit: IT971_06000.
* (S)-Methylmalonyl-CoA <=> (R)-Methylmalonyl-CoA. (R)-Methylmalonyl-CoA <=> (S)-Methylmalonyl-CoA (R02765, EC 5.1.99.1). Catalysed by methylmalonyl-CoA/ethylmalonyl-CoA epimerase: mce (IT971_11150).
* (Z)-But-2-ene-1,2,3-tricarboxylate <=> (2S,3R)-3-Hydroxybutane-1,2,3-tricarboxylate. (2S,3R)-3-Hydroxybutane-1,2,3-tricarboxylate <=> (Z)-But-2-ene-1,2,3-tricarboxylate + H2O (R04425, EC 4.2.1.99). Catalysed by aconitate hydratase A / 2-methylisocitrate dehydratase: acnA (IT971_18375).
* Acetyl-CoA => Malonyl-CoA. ATP + Acetyl-CoA + HCO3- <=> ADP + Orthophosphate + Malonyl-CoA (R00742, EC 6.4.1.2). Catalysed by acetyl-CoA carboxylase, biotin carboxylase subunit: accC (IT971_12680); acetyl-CoA carboxylase biotin carboxyl carrier protein: accB (IT971_12675).
* Succinate <=> Succinyl-CoA. ATP + Succinate + CoA <=> ADP + Orthophosphate + Succinyl-CoA (R00405, EC 6.2.1.5). Catalysed by succinyl-CoA synthetase alpha subunit: sucD (IT971_01040); succinyl-CoA synthetase beta subunit: sucC (IT971_01045).
